Nicotinate and nicotinamide metabolism in Ligilactobacillus salivarius
Subsystem of Lactobacillus salivarius strain NCIMB8818 (Tjmoutinho/Lactobacillus), a genome-scale metabolic model of Ligilactobacillus salivarius. It holds 8 reactions and 9 genes.
The model file names no subsystems; reactions are grouped by the subsystem or pathway that their identifiers have in BiGG, VMH, KEGG or MetaCyc, so a group may be only a fragment of its pathway.

- H2O + Nicotinamide => NH3 + Niacin in the cytosol. Nicotinamide amidohydrolase (EC 3.5.1.19, 3.5.1.4), encoded by 1624__SBML_DOT.SBML_DOT__peg_._620 or 1624__SBML_DOT.SBML_DOT__peg_._867.
- PPi + Nicotinate ribonucleotide <=> PRPP + Niacin in the cytosol. Nicotinate D-ribonucleotide:diphosphate phosphoribosyltransferase (EC 2.4.2.11), encoded by 1624__SBML_DOT.SBML_DOT__peg_._312 or 1624__SBML_DOT.SBML_DOT__peg_._868.
- H+ + PRPP + Quinolinate => CO2 + PPi + Nicotinate ribonucleotide in the cytosol. Nicotinate-nucleotide:pyrophosphate phosphoribosyltransferase (carboxylating) (EC 2.4.2.19), encoded by 1624__SBML_DOT.SBML_DOT__peg_._361.
- ATP + Nicotinate ribonucleotide <=> PPi + Deamido-NAD in the cytosol. ATP:nicotinamide-nucleotide adenylyltransferase (EC 2.7.7.1, 2.7.7.18), encoded by 1624__SBML_DOT.SBML_DOT__peg_._1545 or 1624__SBML_DOT.SBML_DOT__peg_._1545.
- ATP + NH3 + Deamido-NAD => NAD + PPi + AMP + 2 H+ in the cytosol. deamido-NAD+:ammonia ligase (AMP-forming) (EC 6.3.1.5, 6.3.5.1), encoded by 1624__SBML_DOT.SBML_DOT__peg_._311.
- ATP + N-Ribosylnicotinamide <=> ADP + H+ + Nicotinamide ribonucleotide in the cytosol. ATP:N-ribosylnicotinamide 5'-phosphotransferase (EC 2.7.1.22), encoded by 1624__SBML_DOT.SBML_DOT__peg_._1619.
- ATP + Nicotinamide ribonucleotide <=> NAD + PPi in the cytosol. ATP:nicotinamide-nucleotide adenylyltransferase (EC 2.7.7.1, 2.7.7.18), encoded by 1624__SBML_DOT.SBML_DOT__peg_._1545.
- ATP + NAD <=> NADP + ADP + H+ in the cytosol. ATP:NAD+ 2'-phosphotransferase (EC 2.7.1.23), encoded by 1624__SBML_DOT.SBML_DOT__peg_._356.